One subsystem of AGORA2 Bifidobacterium breve UCC2003 NCIMB8807, a genome-scale metabolic model of Bifidobacterium breve UCC2003 NCIMB8807, version 2.01: 4 reactions and 3 genes.

reaction | equation | compartment | EC | gene rule | PMID
Chloramphenicol Microbiota nitroreduction | Chloramphenicol + H+ + NADPH <-> H2O + NADP+ + Nitrosochloramphenicol | cytosol | - | 326426.4.1224.peg or 326426.4.1422.peg | -
Clonazepam Microbiota nitroreduction | Clonazepam + 3 H+ + 3 NADPH <-> 7-Aminoclonazepam + 2 H2O + 3 NADP+ | cytosol | - | 326426.4.1224.peg or 326426.4.1422.peg | -
Cytosine Deaminase (5-Fluorocytosine) | 5-Fluorocytosine + H2O + H+ -> 5-Fluorouracil + Ammonium | cytosol | - | 326426.4.1452.peg | -
Nitrazepam Microbiota nitroreduction | 3 H+ + 3 NADPH + Nitrazepam, Benzalin, Neozepam <-> 7-Amino Nitrozepam + 2 H2O + 3 NADP+ | cytosol | - | 326426.4.1224.peg or 326426.4.1422.peg | -

Subsystem: Drug metabolism